One subsystem of AGORA 1.03 Anaerobaculum hydrogeniformans OS1, ATCC BAA-1850, a genome-scale metabolic model of Anaerobaculum hydrogeniformans OS1, ATCC BAA-1850: 7 reactions and 14 genes.

reaction | equation | compartment | EC | gene rule | PMID
arabinose-5-phosphate isomerase | D-ribulose 5-phosphate(2-) <-> D-Arabinose 5-phosphate | cytosol | 5.3.1.13 | 592015.5.peg.1242 | -
altronate hydrolase | D-Altronate -> 2-Dehydro-3-deoxy-D-gluconate + H2O | cytosol | 4.2.1.7 | (592015.5.peg.1297 and 592015.5.peg.1298) or (592015.5.peg.1303 and 592015.5.peg.1304) or 592015.5.peg.2164 | -
2-dehydro-3-deoxygluconokinase | 2-Dehydro-3-deoxy-D-gluconate + ATP -> 2-Dehydro-3-deoxy-D-gluconate 6-phosphate + ADP + H+ | cytosol | 2.7.1.178, 2.7.1.45 | 592015.5.peg.2165 | -
D-mannonate hydrolyase | D-Mannonate -> 2-Dehydro-3-deoxy-D-gluconate + H2O | cytosol | 4.2.1.8 | 592015.5.peg.691 and 592015.5.peg.692 | -
L-ribulose-5-phosphate 3-epimerase | L-Ribulose 5-phosphate <-> L-Xylulose 5-phosphate | cytosol | - | 592015.5.peg.2246 | -
tagaturonate reductase | D-Altronate + NAD+ <-> H+ + NADH + D-Tagaturonate | cytosol | 1.1.1.58 | 592015.5.peg.2167 | -
UDPglucoseNAD+ oxidoreductase | H2O + 2 NAD+ + UDPglucose <-> 3 H+ + 2 NADH + UDP-D-glucuronate | cytosol | - | 592015.5.peg.1719 or (592015.5.peg.2295 and 592015.5.peg.2299) | -

Subsystem: Pentose and glucuronate interconversions